C_symbiosum (DriesClose/Validation-PaRMMoSaHN): L-glutamate degradation XI (reductive Stickland reaction)
Organism: an organism or community that the file does not name
15 reactions and 11 genes.

- H2O + NAD + L-Glutamate <=> H+ + NH3 + NADH + 2-Oxoglutarate in the cytosol. L-Glutamate:NAD+ oxidoreductase (deaminating) (EC 1.4.1.2), encoded by NOEMGP_08955 or NOEMGP_13105 or NOEMGP_13325. KEGG R00243; MetaNetX MNXR100085.
- NAD + (S)-2-Hydroxyglutarate <=> H+ + NADH + 2-Oxoglutarate in the cytosol. (S)-alpha-hydroxyglutarate dehydrogenase (EC 1.1.1.399), encoded by NOEMGP_08385. MetaNetX MNXR95630.
- NAD + 2-Hydroxyglutarate <=> H+ + NADH + 2-Oxoglutarate in the cytosol. rxn11732 (EC 1.1.1.399), encoded by NOEMGP_08385. KEGG R08198; MetaNetX MNXR111769.
- NAD + (R)-2-Hydroxyglutarate <=> H+ + NADH + 2-Oxoglutarate in the cytosol. KETOGLUTREDUCT-RXN (EC 1.1.1.399), encoded by NOEMGP_08385.
- 2 NADH + Crotonyl-CoA + 2 Oxidizedferredoxin => 2 NAD + Butyryl-CoA + 2 Reducedferredoxin in the cytosol. Butyryl-CoA dehydrogenase (Etf complex) (EC 1.3.1.109), encoded by (NOEMGP_09925 or NOEMGP_10620 or NOEMGP_10705) and NOEMGP_10625.
- Acetate + Butyryl-CoA <=> Acetyl-CoA + Butyrate in the cytosol. Butanoyl-CoA:acetate CoA-transferase (EC 2.8.3.8), encoded by NOEMGP_10680. KEGG R01179; MetaNetX MNXR106854.
- Acetate + Acetoacetyl-CoA <=> Acetyl-CoA + Acetoacetate in the cytosol. Acetoacetyl-CoA:acetate CoA-transferase (EC 2.8.3.1, 2.8.3.8), encoded by NOEMGP_10680. KEGG R01359; MetaNetX MNXR95193.
- H+ + Acetyl-CoA + Glutaconic acid <=> Acetate + Glutaconyl-1-CoA in the cytosol. (E)-Glutaconate CoA-transferase (EC 2.8.3.12), encoded by NOEMGP_18315 and NOEMGP_18320. KEGG R03884; MetaNetX MNXR108502.
- H+ + Acetyl-CoA + 2-Hydroxyglutarate <=> Acetate + 2-Hydroxyglutaryl-CoA in the cytosol. (E)-Glutaconate CoA-transferase (EC 2.8.3.12), encoded by NOEMGP_18315 and NOEMGP_18320. KEGG R04000; MetaNetX MNXR108580.
- H+ + Acetyl-CoA + Acrylate <=> Acetate + Acrylyl-CoA in the cytosol. rxn03799 (EC 2.8.3.12), encoded by NOEMGP_18315 and NOEMGP_18320. KEGG R05509; MetaNetX MNXR109645.
- Acetate + Acyl-CoA => H+ + Acetyl-CoA + Alkanate in the cytosol. Acyl-CoA:acetate CoA-transferase (EC 2.8.3.1, 2.8.3.8), encoded by NOEMGP_10680. KEGG R00393; MetaNetX MNXR106511.
- H+ + Acetyl-CoA + 3-Hydroxy-5-oxohexanoate <=> Acetate + 3-Hydroxy-5-oxohexanoyl-CoA in the cytosol. 3-hydroxy-5-oxohexanoyl-CoA:acetate CoA-transferase (EC 2.8.3.1, 2.8.3.8), encoded by NOEMGP_10680. KEGG R07832; MetaNetX MNXR111417.
- Acetyl-CoA + Hexanoate <=> Acetate + Hexanoyl-CoA in the cytosol. Acetyl-CoA:hexanoate-CoA transferase (EC 2.8.3.1, 2.8.3.8), encoded by NOEMGP_10680.
- H+ + Acetyl-CoA + (R)-2-Hydroxyglutarate <=> Acetate + 2-Hydroxyglutaryl-CoA in the cytosol. (E)-Glutaconate CoA-transferase (EC 2.8.3.12), encoded by NOEMGP_18315 and NOEMGP_18320.
- H+ + Acetyl-CoA + (S)-2-Hydroxyglutarate <=> Acetate + 2-Hydroxyglutaryl-CoA in the cytosol. (E)-Glutaconate CoA-transferase (EC 2.8.3.12), encoded by NOEMGP_18315 and NOEMGP_18320.

Genes: NOEMGP_08955, NOEMGP_13105, NOEMGP_13325, NOEMGP_10680, NOEMGP_18315, NOEMGP_18320, NOEMGP_08385, NOEMGP_09925, NOEMGP_10620, NOEMGP_10705, NOEMGP_10625